output_pathwaytools_LF82 (PaulineGHG/aucomana): folate transformations I
Organism: an organism or community that the file does not name
5 reactions and 5 genes.

1. 5,10-methylenetetrahydrofolate reductase
   a 5-methyltetrahydrofolate + NAD(P)+ <-> a 5,10-methylenetetrahydrofolate + NAD(P)H + H+  (cytosol)
   Genes: LF82_1321

2. glycine cleavage system H protein
   glycine + a tetrahydrofolate + NAD+ <-> a 5,10-methylenetetrahydrofolate + ammonium + CO2 + NADH  (cytosol)
   Genes: LF82_0819

3. Serine hydroxymethyltransferase
   L-serine + a tetrahydrofolate <-> a 5,10-methylenetetrahydrofolate + glycine + H2O  (cytosol)
   Genes: LF82_0891

4. Formyltetrahydrofolate deformylase
   an N10-formyltetrahydrofolate + H2O -> a tetrahydrofolate + formate + H+  (cytosol)
   Genes: LF82_1786

5. Methionine synthase
   L-homocysteine + a 5-methyltetrahydrofolate -> L-methionine + a tetrahydrofolate  (cytosol)
   Genes: LF82_1323

Genes: LF82_1321, LF82_1786, LF82_0819, LF82_0891, LF82_1323